One subsystem of KBase model GCF_000025225.2, a genome-scale metabolic model of Mageeibacillus indolicus UPII9-5: 3 reactions and 2 genes.
The model file names no subsystems; reactions are grouped by the subsystem or pathway that their identifiers have in BiGG, VMH, KEGG or MetaCyc, so a group may be only a fragment of its pathway.

reaction | equation | compartment | EC | gene rule | PMID
L-lysine carboxy-lyase (cadaverine-forming) | L-Lysine + H+ => CO2 + Cadaverine | cytosol | 4.1.1.18 | HMPREF0868_RS03360 | -
6-Amino-2-oxohexanoate cyclation | 2-Oxo-6-aminocaproate => H2O + H+ + delta1-Piperideine-2-carboxylate | cytosol | - | - | -
Butanoyl-CoA:(acceptor) 2,3-oxidoreductase | NADH + H+ + Crotonyl-CoA => NAD + Butyryl-CoA | cytosol | 1.3.1.44, 1.3.8.1 | HMPREF0868_RS05400 | -

Subsystem: Lysine degradation